Lipopolysaccharide Biosynthesis / Recycling in Bacteroides thetaiotaomicron VPI-5482
Subsystem of BTH_iAH991_w_gprs_copy (wbryant/incognito), a genome-scale metabolic model of Bacteroides thetaiotaomicron VPI-5482. It holds 7 reactions and 5 genes.
The model file names no subsystems; reactions are grouped by the subsystem or pathway that their identifiers have in BiGG, VMH, KEGG or MetaCyc, so a group may be only a fragment of its pathway.

- ATP(4-) + D-Glycero-D-manno-heptose 7-phosphate -> H+ + ADP + D-Glycero-D-manno-heptose 1,7-bisphosphate in the cytoplasm. D-glycero-D-manno-heptose 7-phosphate kinase, no gene assigned.
- H2O + D-Glycero-D-manno-heptose 1,7-bisphosphate -> phosphate + D-Glycero-D-manno-heptose 1-phosphate in the cytoplasm. D-glycero-D-manno-heptose 1,7-bisphosphate phosphatase, encoded by BT_0477.
- H+ + ATP(4-) + D-Glycero-D-manno-heptose 1-phosphate -> Diphosphate + ADP-D-glycero-D-manno-heptose in the cytoplasm. D-glycero-D-manno-hepose 1-phosphate adenyltransferase (EC 2.7.7.70), no gene assigned.
- ADP-D-glycero-D-manno-heptose -> ADP-L-glycero-D-manno-heptose in the cytoplasm. ADP-D-glycero-D-manno-heptose epimerase (EC 5.1.3.20), no gene assigned.
- H2O + D-Arabinose 5-phosphate + Phosphoenolpyruvate -> phosphate + 3-Deoxy-D-manno-octulosonate 8-phosphate in the cytoplasm. 3-deoxy -D-manno-octulosonic -acid 8-phosphate synthase (EC 2.5.1.55), encoded by BT_4321.
- H2O + 3-Deoxy-D-manno-octulosonate 8-phosphate -> phosphate + 3-Deoxy-D-manno-2-octulosonate in the cytoplasm. 3-deoxy-manno-octulosonate-8-phosphatase (EC 3.1.3.45), encoded by BT_1677 or BT_1713.
- CTP + 3-Deoxy-D-manno-2-octulosonate -> Diphosphate + CMP-3-deoxy-D-manno-octulosonate in the cytoplasm. 3-deoxy-manno-octulosonate cytidylyltransferase (EC 2.7.7.38), encoded by BT_0745.